Path2Models BMID000000142681: Glycosaminoglycan degradation
Organism: Escherichia coli (strain ATCC 33849 / DSM 4235 / NCIB 12045 / K12 / DH1)
1 reaction and 1 gene.
The model assigns no subsystems; reactions are grouped by the KEGG pathway of their KEGG reaction, so a group may be only a fragment of its pathway. Arrows are two-way because the pipeline did not curate directions.

reaction | equation | compartment | EC | gene rule | PMID
MNXR17580_i | H2O + MNXM9339 <-> D-glucopyranuronate + MNXM9322 | intracellular | 3.2.1.31 | ECDH1ME8569_1560 | -